One subsystem of ModelinRefCondition_2ahhmp_c (bgoli/cbmpy-dev), a genome-scale metabolic model of an organism or community that the file does not name: 22 reactions.
The model file names no subsystems; reactions are grouped by the subsystem or pathway that their identifiers have in BiGG, VMH, KEGG or MetaCyc, so a group may be only a fragment of its pathway.

reaction | equation | compartment | EC | gene rule | PMID
Glucokinase | ATP + D-Glucose => ADP + H+ + D-Glucose 6-phosphate | cytosol | - | - | -
enolase | D-Glycerate 2-phosphate <=> H2O + Phosphoenolpyruvate | cytosol | 4.2.1.11 | - | -
pyruvate kinase | ADP + H+ + Phosphoenolpyruvate => ATP + Pyruvate | cytosol | 2.7.1.40 | - | -
pyruvate dehydrogenase | NAD+ + CoA + Pyruvate => NADH + CO2 + Acetyl-CoA | cytosol | 1.2.1, 1.2.1.51, 1.2.4.1 | - | -
phosphoenolpyruvate synthase | ATP + H2O + Pyruvate => 2 H+ + Phosphate + AMP + Phosphoenolpyruvate | cytosol | 2.7.9.2 | - | -
Pyruvate-ferredoxin oxidoreductase | CoA + Pyruvate + 2 Oxidized ferredoxin => H+ + CO2 + Acetyl-CoA + 2 Reduced ferredoxin | cytosol | 1.2.7.1, 1.2.7.11 | - | -
phosphoglycerate mutase | D-Glycerate 2-phosphate <=> 3-Phospho-D-glycerate | cytosol | 5.4.2.1, 5.4.2.11, 5.4.2.12 | - | -
phosphoglycerate kinase | ATP + 3-Phospho-D-glycerate <=> ADP + 3-Phospho-D-glyceroyl phosphate | cytosol | 2.7.2.3 | - | -
glyceraldehyde-3-phosphate dehydrogenase (NAD(P)+) (phosphorylating) | H+ + NADPH + 3-Phospho-D-glyceroyl phosphate => NADP+ + Phosphate + Glyceraldehyde 3-phosphate | cytosol | 1.2.1.13, 1.2.1.59 | - | -
triose-phosphate isomerase | Dihydroxyacetone phosphate <=> Glyceraldehyde 3-phosphate | cytosol | 5.3.1.1 | - | -
fructose-bisphosphate aldolase | D-Fructose 1,6-bisphosphate <=> Glyceraldehyde 3-phosphate + Dihydroxyacetone phosphate | cytosol | 4.1.2.13 | - | -
Diphosphoglyceromutase | 3-Phospho-D-glyceroyl phosphate <=> H+ + 2,3-Disphospho-D-glycerate | cytosol | 5.4.2.4 | - | -
hexokinase (D-glucose_ATP) | ATP + D-Glucose => ADP + D-Glucose 6-phosphate + H+ | cytosol | 2.7.1.1, 2.7.1.2 | - | -
Glucose-6-phosphate isomerase | D-Glucose 6-phosphate <=> D-Fructose 6-phosphate | cytosol | 5.3.1.9 | - | -
Phosphofructokinase | ATP + D-Fructose 6-phosphate => ADP + H+ + D-Fructose 1,6-bisphosphate | cytosol | 2.7.1.11 | - | -
fructose-bisphosphatase | H2O + D-Fructose 1,6-bisphosphate => Phosphate + D-Fructose 6-phosphate | cytosol | 3.1.3.11 | - | -
alcohol dehydrogenase (ethanol, NADP) | NADP+ + Ethanol <=> H+ + NADPH + Acetaldehyde | cytosol | 1.1.1.1, 1.1.1.184, 1.1.1.2 | - | -
glycogen phosphorylase | Phosphate + Glycogen => D-Glucose 1-phosphate | cytosol | - | - | -
glucose-1-phosphate adenylyltransferase | ATP + H+ + D-Glucose 1-phosphate => Diphosphate + ADPglucose | cytosol | 2.7.7.27 | - | -
glycogen synthase (ADPGlc) | ADPglucose => ADP + H+ + Glycogen | cytosol | 2.4.1.21 | - | -
1,4-alpha-glucan branching enzyme (glycogen -> bglycogen) | Glycogen => branching glycogen | cytosol | 2.4.1.18 | - | -
glycogen phosphorylase | Phosphate + branching glycogen => D-Glucose 1-phosphate | cytosol | 2.4.1.1 | - | -

Subsystem: Glycolysis / Gluconeogenesis